Pathway: Lipopolysaccharide biosynthesis - Marinobacter nauticus VT8
KEGG pathway maq00540
Organism: Marinobacter nauticus VT8 (Prokaryotes > Bacteria > other Gammaproteobacteria > Marinobacter)
Derived from the reference map by orthology, which does not show that the pathway is active here.
Class: Metabolism > Glycan biosynthesis and metabolism

## KDO2-lipid A biosynthesis, Raetz pathway, LpxL-LpxM type (module M00060, partly present)
1. UDP-N-acetyl-alpha-D-glucosamine => UDP-3-O-(3-hydroxytetradecanoyl)-N-acetylglucosamine. (3R)-3-Hydroxytetradecanoyl-[acyl-carrier protein] + UDP-N-acetyl-alpha-D-glucosamine <=> Acyl-carrier protein + UDP-3-O-(3-hydroxytetradecanoyl)-N-acetylglucosamine (R04567, EC 2.3.1.129). Catalysed by UDP-N-acetylglucosamine acyltransferase: Maqu_2536.
2. UDP-3-O-(3-hydroxytetradecanoyl)-N-acetylglucosamine => UDP-3-O-(3-hydroxytetradecanoyl)-D-glucosamine. UDP-3-O-(3-hydroxytetradecanoyl)-N-acetylglucosamine + H2O <=> UDP-3-O-(3-hydroxytetradecanoyl)-D-glucosamine + Acetate (R04587, EC 3.5.1.108). Catalysed by UDP-3-O-[3-hydroxymyristoyl] N-acetylglucosamine deacetylase: Maqu_2446.
3. UDP-3-O-(3-hydroxytetradecanoyl)-D-glucosamine => UDP-2,3-bis(3-hydroxytetradecanoyl)glucosamine. UDP-3-O-(3-hydroxytetradecanoyl)-D-glucosamine + (3R)-3-Hydroxytetradecanoyl-[acyl-carrier protein] <=> UDP-2,3-bis(3-hydroxytetradecanoyl)glucosamine + Acyl-carrier protein (R04550, EC 2.3.1.191). Catalysed by UDP-3-O-[3-hydroxymyristoyl] glucosamine N-acyltransferase: Maqu_2538.
4. UDP-2,3-bis(3-hydroxytetradecanoyl)glucosamine => Lipid X. UDP-2,3-bis(3-hydroxytetradecanoyl)glucosamine + H2O <=> UMP + Lipid X (R04549, EC 3.6.1.54). Catalysed by UDP-2,3-diacylglucosamine hydrolase: Maqu_1847.
5. UDP-2,3-bis(3-hydroxytetradecanoyl)glucosamine + Lipid X => Lipid A disaccharide. UDP-2,3-bis(3-hydroxytetradecanoyl)glucosamine + Lipid X <=> UDP + Lipid A disaccharide (R04606, EC 2.4.1.182). Catalysed by lipid-A-disaccharide synthase: Maqu_2535.
6. Lipid A disaccharide => 2,3,2'3'-Tetrakis(3-hydroxytetradecanoyl)-D-glucosaminyl-1,6-beta-D-glucosamine 1,4'-bisphosphate. ATP + Lipid A disaccharide <=> ADP + 2,3,2'3'-Tetrakis(3-hydroxytetradecanoyl)-D-glucosaminyl-1,6-beta-D-glucosamine 1,4'-bisphosphate (R04657, EC 2.7.1.130). Catalysed by tetraacyldisaccharide 4'-kinase: Maqu_1740.
7. 2,3,2'3'-Tetrakis(3-hydroxytetradecanoyl)-D-glucosaminyl-1,6-beta-D-glucosamine 1,4'-bisphosphate => 3-Deoxy-D-manno-octulosonyl-lipid IV(A). 2,3,2'3'-Tetrakis(3-hydroxytetradecanoyl)-D-glucosaminyl-1,6-beta-D-glucosamine 1,4'-bisphosphate + CMP-3-deoxy-D-manno-octulosonate <=> 3-Deoxy-D-manno-octulosonyl-lipid IV(A) + CMP (R04658, EC 2.4.99.12). Catalysed by 3-deoxy-D-manno-octulosonic-acid transferase: Maqu_0801.
8. 3-Deoxy-D-manno-octulosonyl-lipid IV(A) => KDO2-lipid IVA. 3-Deoxy-D-manno-octulosonyl-lipid IV(A) + CMP-3-deoxy-D-manno-octulosonate <=> KDO2-lipid IVA + CMP (R05074, EC 2.4.99.13). Catalysed by 3-deoxy-D-manno-octulosonic-acid transferase: Maqu_0801.
9. KDO2-lipid IVA => Lauroyl-KDO2-lipid IV(A). Dodecanoyl-[acyl-carrier protein] + KDO2-lipid IVA <=> Lauroyl-KDO2-lipid IV(A) + Acyl-carrier protein (R05146, EC 2.3.1.241). Catalysed by Kdo2-lipid IVA lauroyltransferase/acyltransferase: Maqu_0793, Maqu_0800.
10. Lauroyl-KDO2-lipid IV(A) => KDO2-lipid A. Reaction R05075. No gene is listed for this step.

## Further reactions
4'-Dephosphorylated 1-PEtN-KDO-lipid A => H. pylori KDO-lipid A. 4'-Dephosphorylated 1-PEtN-KDO-lipid A + H2O <=> H. pylori KDO-lipid A + (R)-3-(Tetradecanoyloxy)hexadecanoic acid (R12204, EC 3.1.1.-). Catalysed by lipid A 3-O-deacylase: Maqu_0384, Maqu_0580.
3-Deoxy-D-manno-octulosonyl-lipid IV(A) => 4-O-Phospho-alpha-Kdo-(2->6)-lipid IVA. 3-Deoxy-D-manno-octulosonyl-lipid IV(A) + ATP <=> 4-O-Phospho-alpha-Kdo-(2->6)-lipid IVA + ADP (R09767, EC 2.7.1.166). Catalysed by 3-deoxy-D-manno-octulosonic acid kinase: Maqu_0778.
KDO2-lipid A => 3'-O-Deacylated KDO2-lipid A. KDO2-lipid A + H2O <=> 3'-O-Deacylated KDO2-lipid A + (R)-3-(Tetradecanoyloxy)tetradecanoic acid (R12196, EC 3.1.1.-). Catalysed by lipid A 3-O-deacylase: Maqu_0384, Maqu_0580.
Octadecanoyl-[acyl-carrier protein] + H. pylori KDO2-lipid IVA <=> Stearoyl-KDO2-lipid IVA + Acyl-carrier protein (R12193, EC 2.3.1.-). Catalysed by Kdo2-lipid IVA lauroyltransferase/acyltransferase: Maqu_0793, Maqu_0800.
3-Deoxy-D-manno-octulosonyl-lipid IV(A) + CMP-3-deoxy-D-manno-octulosonate <=> Di[3-deoxy-D-manno-octulosonyl]-lipid IV(A) + CMP (R06285, EC 2.4.99.13). Catalysed by 3-deoxy-D-manno-octulosonic-acid transferase: Maqu_0801.

## Other genes on the map
Maqu_0789: lipopolysaccharide heptosyltransferase II [K02843; EC 2.4.99.24]
Maqu_0779: glycosyl transferase, group 1 [K02844; EC 2.4.1.-]
